40091.23 (emmamglass/Bacterial_Pathogens_GENRE_Database): Aminoacyl-tRNA biosynthesis
Organism: Helcococcus kunzii
21 reactions and 29 genes.
The model file names no subsystems; reactions are grouped by the subsystem or pathway that their identifiers have in BiGG, VMH, KEGG or MetaCyc, so a group may be only a fragment of its pathway.
Identifiers like fma:FMG_0622 are KEGG genes, often of other species, which seem to stand in for this genome's matching genes.

- L-Asparagine + tRNA(Asn) + ATP <=> AMP + Asn-tRNA(Asn) + PPi + H+ in the cytosol. Asparaginyl-Trna Synthetase, Miotchondrial (EC 6.1.1.22), encoded by fma:FMG_0622.
- ADP + Phosphate + L-Glutamate + 2 H+ + Asn-tRNA(Asn) <=> Asp-tRNA(Asn) + H2O + ATP + L-Glutamine in the cytosol. Asp-tRNA(Asn):L-glutamine amido-ligase (ADP-forming) (EC 6.3.5.6), encoded by fma:FMG_0572 or apr:Apre_0979 or pmic:NW74_06700.
- Glu-tRNA(Gln) + H2O + ATP + L-Glutamine <=> Gln-tRNA(Gln) + ADP + Phosphate + L-Glutamate + H+ in the cytosol. Glu-Trna(Gln):L-Glutamine Amido-Ligase(Adp-Forming) (EC 6.3.5.7), encoded by fma:FMG_0572 or apr:Apre_0979 or pmic:NW74_06700.
- tRNA(Gln) + ATP + L-Glutamate <=> PPi + AMP + Glu-tRNA(Gln) in the cytosol. Glutamate-Trna Ligase (Glutamyl-Trna Synthetase) (Glurs), Putative (EC 6.1.1.24), encoded by apr:Apre_1646.
- L-Tyrosine + tRNA(Tyr) + ATP <=> L-Tyrosyl-tRNA(Tyr) + PPi + AMP + H+ in the cytosol. L-Tyrosine:tRNA(Tyr) ligase (AMP-forming) (EC 6.1.1.1), encoded by mbc:MYB_02065 or rhp:LPB142_08080 or pmic:NW74_01130.
- L-Isoleucine + tRNA(Ile) + ATP <=> L-Isoleucyl-tRNA(Ile) + PPi + AMP + H+ in the cytosol. Isoleucyl-tRNA synthetase (EC 6.1.1.5), encoded by pmic:NW74_01600 or gxl:H845_2502.
- tRNA(Arg) + ATP + L-Arginine <=> L-Arginyl-tRNA + PPi + AMP + H+ in the cytosol. Arginyl-tRNA synthetase (EC 6.1.1.19), encoded by apr:Apre_1335.
- tRNA(Lys) + ATP + L-Lysine <=> L-Lysyl-tRNA + PPi + AMP in the cytosol. L-Lysine:tRNALys ligase (AMP-forming) (EC 6.1.1.6), encoded by ahk:NCTC10172_01115 or fma:FMG_0987.
- tRNA(Met) + ATP + L-Methionine <=> PPi + AMP + H+ + L-Methionyl-tRNA in the cytosol. L-Methionine:tRNAMet ligase (AMP-forming) (EC 6.1.1.10), encoded by fma:FMG_0544.
- tRNA(Gly) + ATP + Glycine <=> Glycyl-tRNA(Gly) + PPi + AMP + H+ in the cytosol. Glycine:tRNA(Gly) ligase (AMP-forming) (EC 6.1.1.14), encoded by pbq:C3V37_01450 or spoa:EQM13_11340.
- L-Leucine + tRNA(Leu) + ATP <=> L-Leucyl-tRNA + PPi + AMP + H+ in the cytosol. L-Leucine:tRNA(Leu) ligase (AMP-forming) (EC 6.1.1.4), encoded by apr:Apre_1197.
- tRNA(Cys) + ATP + L-Cysteine <=> L-Cysteinyl-tRNA(Cys) + PPi + AMP + H+ in the cytosol. L-Cysteine:tRNA(Cys) ligase (AMP-forming) (EC 6.1.1.16), encoded by fma:FMG_0415.
- tRNA(Asp) + ATP + L-Aspartate <=> L-Aspartyl-tRNA(Asp) + PPi + AMP + H+ in the cytosol. Aspartyl-tRNA synthetase (EC 6.1.1.12, 6.1.1.23), encoded by pmic:NW74_03240.
- tRNA(Phe) + ATP + L-Phenylalanine <=> L-Phenylalanyl-tRNA(Phe) + PPi + AMP + H+ in the cytosol. L-Phenylalanine:tRNA(Ala) ligase (AMP-forming) (EC 6.1.1.20), encoded by pmic:NW74_03800 or cad:Curi_c08600.
- tRNA(Ser) + ATP + L-Serine <=> L-Seryl-tRNA(Ser) + PPi + AMP + 2 H+ in the cytosol. L-Serine:tRNA(Ser) ligase (AMP-forming) (EC 6.1.1.11), encoded by pmic:NW74_01020.
- tRNA(Trp) + ATP + L-Tryptophan <=> L-Tryptophanyl-tRNA(Trp) + PPi + AMP + H+ in the cytosol. L-Tryptophan -tRNA(Trp) ligase (AMP-forming) (EC 6.1.1.2), encoded by cst:CLOST_1872.
- tRNA(Pro) + ATP + L-Proline <=> L-Prolyl-tRNA(Pro) + PPi + AMP + 2 H+ in the cytosol. L-Proline:tRNA(Pro) ligase (AMP-forming) (EC 6.1.1.15), encoded by ttk:TST_1649 or phar:NCTC13077_01522.
- L-Histidine + tRNA(His) + ATP <=> L-Histidyl-tRNA(His) + PPi + AMP + H+ in the cytosol. Histidyl-tRNA synthetase (EC 6.1.1.21), encoded by ctc:CTC_01958.
- L-Threonine + tRNA(Thr) + ATP <=> L-Threonyl-tRNA(Thr) + PPi + AMP + 2 H+ in the cytosol. L-Threonine:tRNA(Thr) ligase (AMP-forming) (EC 6.1.1.3), encoded by fma:FMG_0691.
- tRNA(Ala) + ATP + L-Alanine <=> L-Alanyl-tRNA + PPi + AMP + H+ in the cytosol. Alanine---Trna Ligase (EC 6.1.1.7), encoded by pmic:NW74_03055.
- L-Valine + tRNA(Val) + ATP <=> L-Valyl-tRNA(Val) + PPi + AMP + H+ in the cytosol. L-Valine:tRNAVal ligase (AMP-forming) (EC 6.1.1.9), encoded by pmic:NW74_04190.